EMBL GEMs Micromonospora aurantiaca ATCC 27029, a genome-scale metabolic model of Micromonospora aurantiaca ATCC 27029: subsystems with one or two reactions
The model file names no subsystems; reactions are grouped by the subsystem or pathway that their identifiers have in BiGG, VMH, KEGG or MetaCyc, so a group may be only a fragment of its pathway.

Benzoate degradation
- CoA + 3-Oxoadipyl-CoA → Acetyl-CoA + Succinyl-CoA in the cytosol. 3-oxoadipyl-CoA thiolase (EC 2.3.1.174), encoded by WP_013284637.1 or WP_013286924.1.

Urea cycle and metabolism of amino groups
- 4-Aminobutanal + H2O + NADP+ → 4-Aminobutanoate + 2 H+ + NADPH in the cytosol. 4-Aminobutyraldehyde:NAD+ oxidoreductase (EC 1.2.1.3), encoded by WP_013284178.1.

Aminosugars metabolism
- N-Acetyl-D-glucosamine 6-phosphate ⇌ N-Acetyl-D-glucosamine 1-phosphate in the cytosol. Phosphoacetylglucosamine mutase (EC 5.4.2.3), encoded by WP_013288572.1.

Nucleotides
- DAMP + DATP ⇌ 2 DADP in the cytosol. Adenylate kinase (d form), encoded by WP_013288618.1.
- ATP + H+ + Sulfate → Adenosine 5'-phosphosulfate + Diphosphate in the cytosol. Sulfate adenylyltransferase (EC 2.7.7.4), encoded by WP_013283960.1 and WP_013283961.1.

Purine synthesis
- Adenosine + GTP → AMP + GDP + H+ in the cytosol. Adenosine kinase, encoded by WP_013287704.1.
- Adenosine + DGTP → AMP + DGDP + H+ in the cytosol. Adenosine kinase, encoded by WP_013287704.1.

Thiamine metabolism
- 5-amino-1-(5-phospho-D-ribosyl)imidazole + 2 H+ → 4-Amino-5-hydroxymethyl-2-methylpyrimidine + Glycolaldehyde + Phosphate in the cytosol. 4 amino 5 hydroxymethyl 2 methylpyrimidine synthetase, encoded by WP_013288597.1.

Coenzymes and prosthetic groups
- 5-amino-1-(5-phospho-D-ribosyl)imidazole + H2O → 4-Amino-5-hydroxymethyl-2-methylpyrimidine + Glycolaldehyde + 0.5 O2 + Phosphate in the cytosol. 4 amino 5 hydroxymethyl 2 methylpyrimidine synthetase, encoded by WP_013288597.1.

IMP Biosynthesis
- 5-amino-1-(5-phospho-D-ribosyl)imidazole + CO2 ⇌ 5-amino-1-(5-phospho-D-ribosyl)imidazole-4-carboxylate + H+ in the cytosol. Phosphoribosylaminoimidazole carboxylase (EC 4.1.1.21), encoded by WP_013284140.1 and WP_013284141.1.

Stickland Reaction
- 2-Oxoglutarate + D-Alanine ⇌ D-Glutamate + Pyruvate in the cytosol. D-alanine transaminase (EC 2.6.1.21), no gene assigned.

Glycerolipid metabolism
- D-Glyceraldehyde + H+ + NADPH → Glycerol + NADP+ in the cytosol. Alcohol dehydrogenase  glycerol  NADP (EC 1.1.1.72), encoded by WP_013284242.1 or WP_013286742.1.
- D-Glyceraldehyde + H2O + NAD+ → (R)-Glycerate + 2 H+ + NADH in the cytosol. D-Glyceraldehyde dehydrogenase (EC 1.2.1.3), encoded by WP_013284007.1 or WP_013284178.1.

Ubiquinone Biosynthesis
- 2-Demethylmenaquinone 8 + S-Adenosyl-L-methionine + H+ → S-Adenosyl-L-homocysteine + Menaquinol 8 in the cytosol. S-adenosylmethione:2-demthylmenaquinone methyltransferase (menaquinone 8), encoded by WP_013283598.1.

Starch metabolism
- 199 H2O + Amylose (n=300 repeat units, alpha-1,4-glc) → 100 D-Glucose + 100 Maltose in the extracellular space. Amylose hydrolysis by alpha-1,4-amylase, encoded by WP_013285284.1.

Alternate Carbon and Nitrogen source, Amines and Polyamines Metabolism
- Betaine aldehyde + H2O + NADP+ → Glycine betaine + 2 H+ + NADPH in the cytosol. Betaine-aldehyde dehydrogenase (EC 1.2.1.8), encoded by WP_013284864.1.
- H2O + Choline sulfate → Choline + H+ + Sulfate in the cytosol. CHOLINE-SULFATASE-RXN (EC 3.1.6.6), encoded by WP_013288203.1.

Methanogenesis
- H2O + 2 Ferredoxin (oxidized) 2[4Fe-4S] + Carbon monoxide → CO2 + 2 H+ + 2 Ferredoxin (reduced) 2[4Fe-4S] in the cytosol. CODH2r, encoded by WP_013285095.1 and WP_013285096.1 and WP_013285097.1.

Secondary transporters
- 2-Dehydro-3-deoxy-D-gluconate [extracellular space] + H+ [extracellular space] ⇌ 2-Dehydro-3-deoxy-D-gluconate [cytosol] + H+ [cytosol]. 2-dehydro-3-deoxy-D-gluconate transport via proton symport, reversible, no gene assigned.
- H+ [extracellular space] + D-Sorbitol [extracellular space] → H+ [cytosol] + D-Sorbitol [cytosol]. D sorbitol transport in via proton symport, no gene assigned.

Folate biosynthesis
- Dihydroneopterin → Glycolaldehyde + 2 Amino 4 hydroxy 6 hydroxymethyl 7 8 dihydropteridine in the cytosol. Dihydroneopterin aldolase, no gene assigned.

UTP/CTP de novo Synthesis
- (S)-Dihydroorotate + Menaquinone 6 ⇌ Orotate + Menaquinol 6 in the cytosol. DHORD3 (EC 1.3.3.1), encoded by WP_013285512.1.

Riboflavin metabolism
- GTP + 3 H2O → Formate + 2 H+ + Diphosphate + 2 5 Diamino 6 hydroxy 4 5 phosphoribosylamino pyrimidine in the cytosol. GTP cyclohydrolase II, encoded by WP_013285534.1 or WP_013286760.1.
- H+ + H2O + 2 5 Diamino 6 hydroxy 4 5 phosphoribosylamino pyrimidine → 5-Amino-6-(5'-phosphoribosylamino)uracil + Ammonium in the cytosol. Diaminohydroxyphosphoribosylaminopyrimidine deaminase, encoded by WP_013285531.1 or WP_013287248.1.

Fatty acid synthesis
- 3 H+ + Malonyl-[acyl-carrier protein] + 2 NADPH + Octadecanoyl-ACP (n-C18:0ACP) → Acyl carrier protein + CO2 + H2O + 2 NADP+ + Eicosanoyl-ACP (n-C20:0) in the cytosol. Fatty acid biosynthesis (n-C20:0), no gene assigned.

Respiratory chain
- NADP+ + Reduced ferredoxin ⇌ H+ + NADPH + Oxidized ferredoxin in the cytosol. FRDO (EC 1.18.1.2), encoded by WP_013283855.1 and WP_013283856.1.

One carbon pool by folate
- 5,6,7,8-Tetrahydrofolate + S Aminomethyldihydrolipoylprotein → 5,10-Methylenetetrahydrofolate + Ammonium + Dihydrolipolprotein in the cytosol. Glycine cleavage complex (EC 2.1.2.10), encoded by WP_083791365.1.

Putative Transporters
- D-Glucarate [extracellular space] + H+ [extracellular space] ⇌ D-Glucarate [cytosol] + H+ [cytosol]. D-glucarate transport via proton symport, reversible, encoded by WP_013286412.1.

Glucan Metabolism
- 3 H2O + Beta-1,3/1,4-glucan (Barley, n=4, Glc beta1->3,4 Glc) → 4 D-Glucose in the cytosol. Glucan hydrolysis by beta-1,4- and beta-1,3 glucosidase, encoded by WP_013286517.1 or WP_013286790.1.
- 5 H2O + Beta-1,3/1,4-glucan (Barley, n=6, Glc beta1->3,4 Glc) → 6 D-Glucose in the cytosol. Glucan hydrolysis by beta-1,4- and beta-1,3 glucosidase, encoded by WP_013286517.1 or WP_013286790.1.

Glyoxylate and dicarboxylate metabolism
- Glycolate + O2 → Glyoxylate + Hydrogen peroxide in the cytosol. Glycolate oxidase (EC 1.1.3.15), encoded by WP_013288847.1.
- Glyoxylate + H2O + NAD+ → 2 H+ + NADH + Oxalate in the cytosol. Glyoxylate oxidase, encoded by WP_013284007.1 or WP_013284178.1.

Glyoxylate Metabolism
- ATP + (R)-Glycerate → 3-Phospho-D-glycerate + ADP + H+ in the cytosol. Glycerate kinase (EC 2.7.1.31), encoded by WP_041799081.1.

Glycogen Metabolism
- 1124 H2O + Glycogen (n=1500 repeat units) (glc alpha 1,4/6 glc) → 750 D-Glucose + 375 Maltose in the extracellular space. Glycogen hydrolysis by samylases, encoded by WP_013285284.1.

Calvin cycle/Pentose phosphate pathway
- (R)-S-Lactoylglutathione ⇌ Reduced glutathione + Methylglyoxal in the cytosol. Glyoxalase I; Ni-dependent (EC 4.4.1.5), encoded by WP_013284919.1.

Glutathione metabolism
- 2 Reduced glutathione + Hydrogen peroxide → Oxidized glutathione + 2 H2O in the cytosol. Glutathione peridoxase (EC 1.11.1.9), encoded by WP_013287644.1.
- ATP + 2 H2O + 5-Oxoproline → ADP + L-Glutamate + H+ + Phosphate in the cytosol. 5-Oxoproline amidohydrolase (ATP-hydrolysing) (ir) (EC 3.5.2.9), encoded by WP_013285152.1 or WP_013285153.1.

Terpenoid backbone biosynthesis
- Hydroxymethylglutaryl CoA → Acetoacetate + Acetyl-CoA in the cytosol. Hydroxymethylglutaryl-CoA lyase (EC 4.1.3.4), encoded by WP_013283286.1 or WP_013286907.1.

Channel-type facilitator
- Potassium [cytosol] + H+ [extracellular space] → H+ [cytosol] + Potassium [extracellular space]. Potassium transport out via proton antiport, encoded by WP_013283370.1 or WP_013284713.1 or WP_013285823.1 or WP_013285824.1 or WP_013285828.1.
- Nitrite [cytosol] → Nitrite [extracellular space]. Nitrite transport, extracellular, encoded by WP_013288575.1.

Anaplerotic Pathway
- Menaquinol 8 + 2 Pyruvate + Dihydrolipoyl carrier protein LarG ⇌ 2 D-Lactate + Menaquinone 8 + Lipoyl carrier protein LarG in the cytosol. Lactate dehydrogenase, no gene assigned.

Laminarine Metabolism
- H2O + Laminaribiose → 2 D-Glucose in the cytosol. Laminaribiase, encoded by WP_013286790.1.
- 14 H2O + Laminarin (n=30 repeat units, beta -1,3 glc) → 15 Laminaribiose in the extracellular space. Laminarinase (extracellular), encoded by WP_013286517.1.

Fructose and mannose metabolism
- GTP + H+ + D-Mannose 1-phosphate → GDP-D-mannose + Diphosphate in the cytosol. Mannose 1 phosphate guanylyltransferase (EC 2.7.7.13), encoded by WP_049794840.1 or WP_083791316.1.
- NAD+ + D-Sorbitol → D-Fructose + H+ + NADH in the cytosol. D sorbitol dehydrogenase  D fructose producing (EC 1.1.1.15), encoded by WP_013286399.1.

Inositol phosphate metabolism
- D-Glucose 6-phosphate → 1D-myo-Inositol 1-phosphate in the cytosol. Myo Inositol 1 phosphate synthase (EC 5.5.1.4), encoded by WP_013285783.1 or WP_013289364.1.

1 2 Propanediol Catabolism
- CoA + NAD+ + Propanal ⇌ H+ + NADH + Propanoyl-CoA in the cytosol. Methylmalonate-semialdehyde dehydrogenase (propanol) (EC 1.2.1.87), encoded by WP_047890592.1.

Inositol Metabolism
- CoA + Malonate semialdehyde + NAD+ → Acetyl-CoA + CO2 + NADH in the cytosol. Methylmalonate-semialdehyde dehydrogenase (malonic semialdehyde) (EC 1.2.1.27), encoded by WP_047890592.1.

Sugar Metabolism
- Maltoheptaose → Maltooligosyltrehalose in the cytosol. MOTS, encoded by WP_013286011.1.
- H2O + Maltooligosyltrehalose → Maltopentaose + Trehalose in the cytosol. MOTH, encoded by WP_013286012.1.

NAD Metabolism
- ATP + Deamino-NAD+ + L-Glutamine + H2O → AMP + L-Glutamate + H+ + NAD+ + Diphosphate in the cytosol. Nicotinate-mononucleotide adenylyltransferase (EC 6.3.5.1), encoded by WP_013287764.1.
- Phosphate + N Ribosylnicotinamide C11H15N2O5 ⇌ H+ + Nicotinamide + Alpha-D-Ribose 1-phosphate in the cytosol. Purine nucleoside phosphorylase (EC 2.4.2.1), encoded by WP_013289061.1.

Nicotinate and nicotinamide metabolism
- H+ + Nicotinate + 5-Phospho-alpha-D-ribose 1-diphosphate → Nicotinate D-ribonucleotide + Diphosphate in the cytosol. NAPRTase (EC 2.4.2.11), encoded by WP_013284352.1.

Purine metabolism
- ATP + IDP → ADP + ITP in the cytosol. Nucleoside diphosphate kinase  ATPIDP (EC 2.7.4.6), encoded by WP_013288023.1.

Other
- H+ + Ammonia ⇌ Ammonium in the cytosol. Ammomnium proton dissociation, spontaneous (no gene).

Biomass and maintenance functions
- ATP + H2O → ADP + H+ + Phosphate in the cytosol. Nucleoside-triphosphatase (ATP) (EC 3.6.4.9), encoded by WP_013283364.1 or WP_013287475.1 or WP_013288378.1 or WP_013288870.1.
- ATP + H2O → ADP + H+ + Phosphate in the cytosol. ATP maintenance requirement (EC 3.6.1.15, 3.6.1.3, 3.6.1.5), spontaneous (no gene).

Nitrite metabolism
- Nitrate + Reduced thioredoxin → H2O + Nitrite + Oxidized thioredoxin in the cytosol. NTRARz, encoded by WP_013284514.1.

Photorespiration/Glyoxylate Degredation
- H+ + Oxalate → CO2 + Formate in the cytosol. Oxalate decarboxylase (EC 4.1.1.2), encoded by WP_013288290.1.

Aromatic Acid Breakdown
- Phenylacetic acid [extracellular space] ⇌ Phenylacetic acid [periplasm]. Phenylacetic acid transport via outer membrane porin, encoded by WP_013287329.1 or WP_013287909.1.

Gluconeogenesis
- H+ + Pyruvate + Lipoamide → CO2 + S-Acetyldihydrolipoamide in the cytosol. Pyruvate dehydrogenase (lipoamide) (EC 1.2.4.1), encoded by WP_013283358.1 and WP_041799261.1.
- CoA + S-Acetyldihydrolipoamide ⇌ Acetyl-CoA + Dihydrolipoamide in the cytosol. Pyruvate dehydrogenase (dihydrolipoamide) reversible (EC 2.3.1.12), encoded by WP_013283357.1 or WP_013288202.1.

Respiration
- ATP + Diphosphate → ADP + Inorganic triphosphate in the cytosol. Polyphosphate kinase, encoded by WP_013284535.1 or WP_013289138.1.
- ATP + Phosphate → ADP + Diphosphate in the cytosol. Polyphosphate kinase, encoded by WP_013289138.1.

CoA Biosynthesis
- D-4'-Phosphopantothenate + ATP + L-Cysteine → N-((R)-4-Phosphopantothenoyl)-L-cysteine + AMP + H+ + Diphosphate in the cytosol. 4'-Phosphopantothenate:L-cysteine ligase (EC 6.3.2.5), encoded by WP_013285518.1.

Vitamin B6 metabolism
- O2 + Pyridoxine → Hydrogen peroxide + Pyridoxal in the cytosol. Pyridoxine oxidase (EC 1.4.3.5), encoded by WP_013283722.1.

Pyridoxine Metabolism
- 2 Hydrogen peroxide + Pyridoxamine → 2 H2O + Ammonium + 0.5 O2 + Pyridoxal in the cytosol. Pyridoxal oxidase (EC 1.4.3.5), encoded by WP_013283722.1.

Alternate Carbon source
- H2O + Raffinose → D-Fructose + Melibiose in the periplasm. Raffinose hydrolase (EC 3.2.1.26), no gene assigned.

Cofactor Metabolism
- Fe2+ + Sirohydrochlorin 2 → 2 H+ + Siroheme in the cytosol. SHCHF2, encoded by WP_013288081.1.

Cofactor and Prosthetic Group Metabolism
- Hydrogen peroxide + Reduced thioredoxin → 2 H2O + Oxidized thioredoxin in the cytosol. Hydrogen peroxide reductase (thioredoxin) (EC 1.11.1.16), encoded by (WP_013284387.1 and WP_013289131.1) or (WP_013284387.1 and WP_013289375.1).

Tryptophan metabolism
- 2-Oxoglutarate + L-Tryptophan ⇌ L-Glutamate + Indolepyruvate in the cytosol. Tryptophan transaminase (EC 2.6.1.27), encoded by WP_013286242.1 or WP_013287570.1 or WP_013288211.1 or WP_013289378.1.